Fructose and mannose metabolism in Delftia acidovorans SPH 1
Subsystem of AGORA2 Delftia acidovorans SPH 1, a genome-scale metabolic model of Delftia acidovorans SPH 1, version 2.01. It holds 9 reactions and 11 genes.

reaction | equation | compartment | EC | gene rule | PMID
FBA2: D-Fructose 1-Phosphate D-Glyceraldehyde-3-Phosphate-Lyase | D-Fructose 1-phosphate <=> Dihydroxyacetone phosphate + D-Glyceraldehyde | cytosol | 4.1.2.13 | g.1274.peg.6067 | -
FK: Fucokinase | ATP + L-fucose => ADP + L-Fucose 1-phosphate + proton | cytosol | 2.7.1.52 | g.1274.peg.1346 | -
M1PD: mannitol-1-phosphate 5-dehydrogenase | D-Mannitol 1-phosphate + Nicotinamide adenine dinucleotide <=> D-Fructose 6-phosphate + proton + Nicotinamide adenine dinucleotide - reduced | cytosol | 1.1.1.17 | - | -
MAN6PI: Mannose-6-Phosphate Isomerase | D-Mannose 6-phosphate <=> D-Fructose 6-phosphate | cytosol | 5.3.1.8 | g.1274.peg.6010 or g.1274.peg.3962 | -
MANAD_D: D-mannitol dehydrogenase | D-Mannitol + Nicotinamide adenine dinucleotide <=> D-Fructose + proton + Nicotinamide adenine dinucleotide - reduced | cytosol | 1.1.1.67, 1.1.1.11 | g.1274.peg.5357 | -
HEX7: Hexokinase (D-Fructose:ATP) | ATP + D-Fructose => ADP + D-Fructose 6-phosphate + proton | cytosol | 2.7.1.1, 2.7.1.4 | g.1274.peg.5560 or g.1274.peg.2418 | -
XYLI2: xylose isomerase | D-glucose <=> D-Fructose | cytosol | 5.3.1.5 | g.1274.peg.5401 or g.1274.peg.5510 | -
PMANM: Phosphomannomutase | D-Mannose 1-phosphate <=> D-Mannose 6-phosphate | cytosol | 5.4.2.8 | g.1274.peg.3041 | -
SBTD_D2: D-Sorbitol Dehydrogenase (D-Fructose Producing) | Nicotinamide adenine dinucleotide + D-glucitol => D-Fructose + proton + Nicotinamide adenine dinucleotide - reduced | cytosol | 1.1.1.14, 1.1.1.15 | g.1274.peg.4133 | -